De Novo Triacylglycerol Biosynthesis TG(10:0/10:0/16:0) (SMP0101179, PW102219)

Organism: Mus musculus
Category: Metabolite Pathway / Metabolic
Propagated by homology from SMP0026716

Description
A triglyceride (TG, triacylglycerol, TAG, or triacylglyceride) is an ester derived from glycerol and three fatty acids. Triglycerides are the main constituents of body fat in humans and other animals, as well as vegetable fat. They are also present in the blood to enable the bidirectional transference of adipose fat and blood glucose from the liver, and are a major component of human skin oils (Wikipedia). De novo biosynthesis of triglycerides is also known as the phosphatidic acid pathway, and it is mainly associated with the liver and adipose tissue. All membrane-localized enzymes are coloured dark green in the image. First, dihydroxyacetone phosphate (or glycerone phosphate) from glycolysis is used by the cytosolic enzyme glycerol-3-phosphate dehydrogenase [NAD(+)] to synthesize sn-glycerol 3-phosphate. Second, the mitochondrial outer membrane enzyme glycerol-3-phosphate acyltransferase esterifies an acyl-group to the sn-1 position of sn-glycerol 3-phosphate to form 1-acyl-sn-glycerol 3-phosphate (lysophosphatidic acid or LPA). The next three steps are localized to the endoplasmic reticulum membrane. The enzyme 1-acyl-sn-glycerol-3-phosphate acyltransferase converts LPA into phosphatidic acid (1,2-diacyl-sn-glycerol 3-phosphate) by esterifying an acyl-group to the sn-2 position of the glycerol backbone. Next, magnesium-dependent phosphatidate phosphatase catalyzes the conversion of phosphatidic acid into diacylglycerol. Last, the enzyme diacylglycerol O-acyltransferase synthesizes triacylglycerol from diacylglycerol and a fatty acyl-CoA.

Proteins
Diacylglycerol O-acyltransferase 1 (Dgat1, Q9Z2A7); Glycerol-3-phosphate acyltransferase 1, mitochondrial (Gpam, Q61586); Phosphatidate phosphatase LPIN1 (Lpin1, Q91ZP3); 1-acyl-sn-glycerol-3-phosphate acyltransferase beta (Agpat2, Q8K3K7); Glycerol-3-phosphate dehydrogenase [NAD(+)], cytoplasmic (Gpd1, P13707)

Metabolites
Coenzyme A; DG(10:0/10:0/0:0); Decanoyl-CoA; Dihydroxyacetone phosphate; Glycerol 3-phosphate; Hydrogen Ion; LPA(10:0/0:0); NAD; NADH; PA(10:0/10:0); Palmityl-CoA; Phosphate; TG(10:0/10:0/16:0); Water

Reactions
1. NADH + Dihydroxyacetone phosphate + Hydrogen Ion => NAD + Glycerol 3-phosphate; enzyme: Glycerol-3-phosphate dehydrogenase [NAD(+)], cytoplasmic (Gpd1)
2. Decanoyl-CoA + Glycerol 3-phosphate => Coenzyme A + LPA(10:0/0:0); enzyme: Glycerol-3-phosphate acyltransferase 1, mitochondrial (Gpam)
3. Transport: LPA(10:0/0:0) [Mitochondrial Outer Membrane] => LPA(10:0/0:0) [Endoplasmic Reticulum Membrane]
4. LPA(10:0/0:0) + Decanoyl-CoA => Coenzyme A + PA(10:0/10:0); enzyme: 1-acyl-sn-glycerol-3-phosphate acyltransferase beta (Agpat2)
5. Water + PA(10:0/10:0) => DG(10:0/10:0/0:0) + Phosphate; enzyme: Phosphatidate phosphatase LPIN1 (Lpin1)
6. DG(10:0/10:0/0:0) + Palmityl-CoA => Coenzyme A + TG(10:0/10:0/16:0); enzyme: Diacylglycerol O-acyltransferase 1 (Dgat1)

Linked pathways
Glycolysis via Dihydroxyacetone phosphate

References
PMID 8944226, PMID 3027100, PMID 3755721, PMID 3015943, PMID 11792863, PMID 11138012, PMID 16141072